# Metabolic pathways - Pempheris klunzingeri (part 6 of 11)
KEGG pathway pklu01100
Organism: Pempheris klunzingeri (Eukaryotes > Animals > Fishes > other Teleostei)
Projected from a reference pathway through KEGG orthologs, so not all of it need apply to this organism.
Only part of this genome's gene assignments is listed here.

Further reactions
* L-Cystathionine <=> L-Homocysteine. L-Cystathionine + H2O <=> L-Homocysteine + Ammonia + Pyruvate (R01286, EC 4.4.1.13). Catalysed by kynurenine---oxoglutarate transaminase / cysteine-S-conjugate beta-lyase / glutamine---phenylpyruvate transaminase: 139202498, kyat1 (139218911).
* L-Homocysteine <=> L-Methionine. 5-Methyltetrahydrofolate + L-Homocysteine <=> Tetrahydrofolate + L-Methionine (R00946, EC 2.1.1.13). Catalysed by 5-methyltetrahydrofolate--homocysteine methyltransferase: mtr (139219690).
* Cob(II)yrinate a,c diamide <=> Adenosyl cobyrinate a,c diamide. 2 ATP + 2 Cob(II)yrinate a,c diamide + [Reduced NADPH---hemoprotein reductase] <=> 2 Triphosphate + 2 Adenosyl cobyrinate a,c diamide + [Oxidized NADPH---hemoprotein reductase] (R12184, EC 2.5.1.17). Catalysed by cob(I)alamin adenosyltransferase: mmab (139204235).
* 5-Carboxy-2-pentenoyl-CoA <=> (3S)-3-Hydroxyadipyl-CoA. 5-Carboxy-2-pentenoyl-CoA + H2O <=> (3S)-3-Hydroxyadipyl-CoA (R06942, EC 4.2.1.17). Catalysed by enoyl-CoA hydratase: echs1; enoyl-CoA hydratase / 3-hydroxyacyl-CoA dehydrogenase / 3,2-trans-enoyl-CoA isomerase: ehhadh; enoyl-CoA hydratase / long-chain 3-hydroxyacyl-CoA dehydrogenase: hadhab.
* (3S)-3-Hydroxyadipyl-CoA <=> 3-Oxoadipyl-CoA. (3S)-3-Hydroxyadipyl-CoA + NAD+ <=> 3-Oxoadipyl-CoA + NADH + H+ (R06941, EC 1.1.1.35). Catalysed by 3-hydroxyacyl-CoA dehydrogenase: hadh; enoyl-CoA hydratase / 3-hydroxyacyl-CoA dehydrogenase / 3,2-trans-enoyl-CoA isomerase: ehhadh.
* Oxaloacetate <=> L-Aspartate. L-Aspartate + 2-Oxoglutarate <=> Oxaloacetate + L-Glutamate (R00355, EC 2.6.1.1). Catalysed by aspartate aminotransferase, cytoplasmic: 139198893, got1l1, got1; aspartate aminotransferase, mitochondrial: 139199174.
* Glycine <=> 5-Aminolevulinate. Succinyl-CoA + Glycine <=> 5-Aminolevulinate + CoA + CO2 (R00830, EC 2.3.1.37). Catalysed by 5-aminolevulinate synthase: alas2 (139209764), 139209829, alas1 (139216472).
* L-Glutamate <=> N-Acetyl-L-glutamate. Acetyl-CoA + L-Glutamate <=> CoA + N-Acetyl-L-glutamate (R00259, EC 2.3.1.1). Catalysed by N-acetylglutamate synthase: nags (139216843).
* 7,8-Dihydroneopterin 3'-triphosphate <=> 6-Carboxy-5,6,7,8-tetrahydropterin. 7,8-Dihydroneopterin 3'-triphosphate + H2O <=> 6-Carboxy-5,6,7,8-tetrahydropterin + Acetaldehyde + Triphosphate (R09959, EC 4.1.2.50). Catalysed by 6-pyruvoyltetrahydropterin/6-carboxytetrahydropterin synthase: pts.
* Acetate <=> Acetyl-CoA. ATP + Acetate + CoA <=> AMP + Diphosphate + Acetyl-CoA (R00235, EC 6.2.1.1). Catalysed by acetyl-CoA synthetase: acss2 (139209533), acss1 (139211314), acss2l (139214022), 139217670.
* L-Gulonate <=> L-Gulono-1,4-lactone. L-Gulono-1,4-lactone + H2O <=> L-Gulonate (R02933, EC 3.1.1.17). Catalysed by gluconolactonase: rgn (139223651).
* Formate + Tetrahydrofolate <=> 10-Formyltetrahydrofolate. Tetrahydrofolate + Formate + ATP <=> ADP + Orthophosphate + 10-Formyltetrahydrofolate (R00943, EC 6.3.4.3). Catalysed by monofunctional C1-tetrahydrofolate synthase, mitochondrial: mthfd1l (139217763).
* 2-Oxo-3-hydroxy-4-phosphobutanoate <=> O-Phospho-4-hydroxy-L-threonine. O-Phospho-4-hydroxy-L-threonine + 2-Oxoglutarate <=> 2-Oxo-3-hydroxy-4-phosphobutanoate + L-Glutamate (R05085, EC 2.6.1.52). Catalysed by phosphoserine aminotransferase: psat1.
* Pyridoxine phosphate <=> Pyridoxal phosphate. Pyridoxine phosphate + Oxygen <=> Hydrogen peroxide + Pyridoxal phosphate (R00278, EC 1.4.3.5). Catalysed by pyridoxamine 5'-phosphate oxidase: pnpo (139220258).
* AMP <=> IMP. AMP + H2O <=> IMP + Ammonia (R00181, EC 3.5.4.6). Catalysed by AMP deaminase: ampd2a (139216987).
* Adenosine <=> Inosine. Adenosine + H2O <=> Inosine + Ammonia (R01560, EC 3.5.4.4). Catalysed by adenosine deaminase: ada (139209649).
* Hypoxanthine <=> Xanthine. Hypoxanthine + NAD+ + H2O <=> Xanthine + NADH + H+ (R01768, EC 1.17.1.4). Catalysed by xanthine dehydrogenase/oxidase: 139223708.
* Hypoxanthine <=> Xanthine. Hypoxanthine + Oxygen + H2O <=> Xanthine + Hydrogen peroxide (R01769, EC 1.17.3.2). Catalysed by xanthine dehydrogenase/oxidase: 139223708.
* Thiamin monophosphate <=> Thiamine. Thiamin monophosphate + H2O <=> Thiamine + Orthophosphate (R02135, EC 3.1.3.1). Catalysed by alkaline phosphatase: alp3, alpi.1, 139202800, alpl.
* Thiamine <=> Thiamin diphosphate. ATP + Thiamine <=> AMP + Thiamin diphosphate (R00619, EC 2.7.6.2). Catalysed by thiamine pyrophosphokinase: tpk1 (139221282).
* L-Tryptophan <=> Tryptamine. L-Tryptophan <=> Tryptamine + CO2 (R00685, EC 4.1.1.105, 4.1.1.28). Catalysed by aromatic-L-amino-acid/L-tryptophan decarboxylase: ddc.
* 17alpha-Hydroxypregnenolone <=> 17alpha-Hydroxyprogesterone. 17alpha-Hydroxypregnenolone + NAD+ <=> 17alpha-Hydroxyprogesterone + NADH + H+ (R03327, EC 1.1.1.145, 5.3.3.1). Catalysed by 3beta-hydroxy-Delta5-steroid dehydrogenase / steroid Delta-isomerase: hsd3b1.
* 5alpha-Pregnane-3alpha,17alpha-diol-20-one <=> Androsterone. 5alpha-Pregnane-3alpha,17alpha-diol-20-one + [Reduced NADPH---hemoprotein reductase] + Oxygen <=> Androsterone + Acetate + [Oxidized NADPH---hemoprotein reductase] + H2O (R13218, EC 1.14.14.32). Catalysed by steroid 17alpha-monooxygenase / 17alpha-hydroxyprogesterone deacetylase: cyp17a1, cyp17a2.
* 2-trans,6-trans-Farnesal <=> Farnesoic acid. 2-trans,6-trans-Farnesal + NAD+ + H2O <=> Farnesoic acid + NADH + H+ (R08146, EC 1.2.1.3). Catalysed by aldehyde dehydrogenase (NAD+): 139199687, 139199695, 139204950, aldh3a2b, aldh16a1.
* L-Threonine <=> 2-Oxobutanoate. L-Threonine <=> 2-Oxobutanoate + Ammonia (R00996, EC 4.3.1.19). Catalysed by threonine dehydratase: 139210973; L-serine/L-threonine ammonia-lyase: 139204376, sdsl.
* L-Tyrosine <=> Tyramine. L-Tyrosine <=> Tyramine + CO2 (R00736, EC 4.1.1.28). Catalysed by aromatic-L-amino-acid/L-tryptophan decarboxylase: ddc.
* (2R)-3-Sulfolactate <=> 3-Sulfopyruvate. (2R)-3-Sulfolactate + NAD+ <=> 3-Sulfopyruvate + NADH + H+ (R07136, EC 1.1.1.37). Catalysed by malate dehydrogenase: mdh1ab, 139223714; malate dehydrogenase: mdh2.
* N-Acetylornithine <=> L-Ornithine. N-Acetylornithine + H2O <=> Acetate + L-Ornithine (R00669, EC 3.5.1.14). Catalysed by aminoacylase: 139212268.
* L-Aspartate <=> beta-Alanine. L-Aspartate <=> beta-Alanine + CO2 (R00489, EC 4.1.1.15). Catalysed by glutamate decarboxylase: 139208093.
* Acetoacetate <=> (R)-3-Hydroxybutanoate. (R)-3-Hydroxybutanoate + NAD+ <=> Acetoacetate + NADH + H+ (R01361, EC 1.1.1.30). Catalysed by 3-hydroxybutyrate dehydrogenase: bdh1 (139220750).
* UDP-glucose <=> Amylose. UDP-glucose + Amylose <=> UDP + Amylose (R00292, EC 2.4.1.11). Catalysed by glycogen synthase: gys1 (139216464), gys2 (139221994).
* 3-Aminopropanal <=> beta-Alanine. 3-Aminopropanal + NAD+ + H2O <=> beta-Alanine + NADH + H+ (R00904, EC 1.2.1.3, 1.2.1.5). Catalysed by aldehyde dehydrogenase (NAD+): 139199687, 139199695, 139204950, aldh3a2b, aldh16a1; aldehyde dehydrogenase (NAD(P)+): aldh3b4 (139203722), aldh3b1 (139217294); aldehyde dehydrogenase family 9 member A1: 139203011, aldh9a1b; aldehyde dehydrogenase family 7 member A1: aldh7a1.
* dTDP-glucose <=> dTDP-4-oxo-6-deoxy-D-glucose. dTDP-glucose <=> dTDP-4-oxo-6-deoxy-D-glucose + H2O (R06513, EC 4.2.1.46). Catalysed by dTDP-glucose 4,6-dehydratase: 139223744.
* L-Glutamate + L-Cysteine <=> gamma-L-Glutamyl-L-cysteine. ATP + L-Glutamate + L-Cysteine <=> ADP + Orthophosphate + gamma-L-Glutamyl-L-cysteine (R00894, EC 6.3.2.2). Catalysed by glutamate---cysteine ligase catalytic subunit: gclc (139210530); glutamate---cysteine ligase regulatory subunit: gclm (139202554).
* GDP-mannose <=> GDP-4-dehydro-6-deoxy-D-mannose. GDP-mannose <=> GDP-4-dehydro-6-deoxy-D-mannose + H2O (R00888, EC 4.2.1.47). Catalysed by GDPmannose 4,6-dehydratase: gmds (139202919).
* N-Acetyl-alpha-D-galactosamine 1-phosphate <=> UDP-N-acetyl-D-galactosamine. UTP + N-Acetyl-alpha-D-galactosamine 1-phosphate <=> Diphosphate + UDP-N-acetyl-D-galactosamine (R10183, EC 2.7.7.83). Catalysed by UDP-N-acetylglucosamine/UDP-N-acetylgalactosamine diphosphorylase: uap1, uap1l1.
* Glycerone <=> Glycerone phosphate. ATP + Glycerone <=> ADP + Glycerone phosphate (R01011, EC 2.7.1.29). Catalysed by triose/dihydroxyacetone kinase / FAD-AMP lyase (cyclizing): tkfc (139222867).
* (Xyl)1 (Ser)1 <=> (Gal)1 (Xyl)1 (Ser)1. UDP-D-galactose + G00154 <=> UDP + G00155 (R05926, EC 2.4.1.133). Catalysed by xylosylprotein 4-beta-galactosyltransferase: b4galt7 (139207491).
* 2,5-Dioxopentanoate <=> 2-Oxoglutarate. 2,5-Dioxopentanoate + NADP+ + H2O <=> 2-Oxoglutarate + NADPH + H+ (R00264, EC 1.2.1.3). Catalysed by aldehyde dehydrogenase (NAD+): 139199687, 139199695, 139204950, aldh3a2b, aldh16a1.
* Guanine <=> Xanthine. Guanine + H2O <=> Xanthine + Ammonia (R01676, EC 3.5.4.3). Catalysed by guanine deaminase: gda (139203715).
* Phenylpyruvate <=> L-Phenylalanine. L-Phenylalanine + 2-Oxoglutarate <=> Phenylpyruvate + L-Glutamate (R00694, EC 2.6.1.1, 2.6.1.5). Catalysed by tyrosine aminotransferase: tat; aspartate aminotransferase, cytoplasmic: 139198893, got1l1, got1; aspartate aminotransferase, mitochondrial: 139199174.
* Calcidiol <=> Calcitriol. Calcidiol + 2 Reduced adrenal ferredoxin + 2 H+ + Oxygen <=> Calcitriol + Oxidized adrenal ferredoxin + H2O (R03610, EC 1.14.15.18). Catalysed by calcidiol 1-monooxygenase (25-hydroxyvitamin D3 1alpha-hydroxylase): cyp27b1 (139216755).
* Phosphatidylserine <=> Phosphatidylethanolamine. Phosphatidylserine <=> Phosphatidylethanolamine + CO2 (R02055, EC 4.1.1.65). Catalysed by phosphatidylserine decarboxylase: pisd (139218744).
* D-Mannose 6-phosphate <=> 3-Deoxy-D-glycero-D-galacto-non-2-ulopyranosonate 9-phosphate. Phosphoenolpyruvate + D-Mannose 6-phosphate + H2O <=> 3-Deoxy-D-glycero-D-galacto-non-2-ulopyranosonate 9-phosphate + Orthophosphate (R11439, EC 2.5.1.132). Catalysed by sialic acid synthase: nansa.
* 3-Deoxy-D-glycero-D-galacto-non-2-ulopyranosonate <=> CMP-3-deoxy-D-glycero-D-galacto-non-2-ulopyranosonate. CTP + 3-Deoxy-D-glycero-D-galacto-non-2-ulopyranosonate <=> Diphosphate + CMP-3-deoxy-D-glycero-D-galacto-non-2-ulopyranosonate (R11441, EC 2.7.7.92). Catalysed by N-acylneuraminate/3-deoxy-D-glycero-D-galacto-nononate cytidylyltransferase: cmasa.
* UDP-glucuronate <=> UDP-D-xylose. UDP-glucuronate <=> UDP-D-xylose + CO2 (R01384, EC 4.1.1.35). Catalysed by UDP-glucuronate decarboxylase: uxs1 (139208204).
* N-Acetyl-D-glucosamine <=> N-Acetyl-D-glucosamine 6-phosphate. ATP + N-Acetyl-D-glucosamine <=> ADP + N-Acetyl-D-glucosamine 6-phosphate (R01201, EC 2.7.1.59). Catalysed by N-acetylglucosamine kinase: nagk (139222793).
* L-Ornithine <=> Putrescine. L-Ornithine <=> Putrescine + CO2 (R00670, EC 4.1.1.17). Catalysed by ornithine decarboxylase: odc1 (139212112).
* Sphingosine 1-phosphate <=> Ethanolamine phosphate. Sphingosine 1-phosphate <=> Ethanolamine phosphate + Hexadecenal (R06516, EC 4.1.2.27). Catalysed by sphinganine-1-phosphate aldolase: sgpl1 (139210843).
* Lc3Cer <=> Paragloboside. UDP-D-galactose + Lc3Cer <=> UDP + Paragloboside (R05977, EC 2.4.1.275, 2.4.1.-). Catalysed by beta-1,4-galactosyltransferase 1: b4galt1l, 139221051; beta-1,4-galactosyltransferase 2: b4galt2; beta-1,4-galactosyltransferase 3: 139204668, b4galt3; beta-1,4-galactosyltransferase 4: b4galt4 (139212821).
* L-Fucose 1-phosphate <=> GDP-L-fucose. GTP + L-Fucose 1-phosphate <=> Diphosphate + GDP-L-fucose (R01951, EC 2.7.7.30). Catalysed by fucose-1-phosphate guanylyltransferase: fpgt (139202322).
* Hexadecanoic acid <=> Palmitoyl-CoA. ATP + Hexadecanoic acid + CoA <=> AMP + Palmitoyl-CoA + Diphosphate (R01280, EC 6.2.1.3). Catalysed by long-chain-fatty-acid---CoA ligase: acsl3a (139200213), acsl2 (139204524), acsl4a (139206997), 139207731, acsl6 (139212672), acsl3b (139214355), acsl5 (139219517), acsl1a (139222499); long-chain-fatty-acid---CoA ligase: acsbg1 (139201235), acsbg2 (139202788), 139203746.
* Ubiquinone + NADH + H+ => Ubiquinol + NAD+. Ubiquinone + NADH + H+ + 4 H+ <=> Ubiquinol + NAD+ + 4 H+ (R11945, EC 7.1.1.2). Catalysed by NADH dehydrogenase (ubiquinone) Fe-S protein 2: ndufs2 (139222689); NADH dehydrogenase (ubiquinone) Fe-S protein 3: ndufs3 (139200961); NADH dehydrogenase (ubiquinone) Fe-S protein 8: ndufs8a (139198605), ndufs8b (139207219); NADH dehydrogenase (ubiquinone) flavoprotein 1: 139205506, ndufv1 (139215112); NADH dehydrogenase (ubiquinone) flavoprotein 2: ndufv2 (139214781).
* Ubiquinone + Succinate <=> Ubiquinol + Fumarate (R13223, EC 1.3.5.1). Catalysed by succinate dehydrogenase (ubiquinone) flavoprotein subunit: sdha; succinate dehydrogenase (ubiquinone) iron-sulfur subunit: 139209733, sdhb.
* D-Ribose 5-phosphate <=> 5-Phospho-alpha-D-ribose 1-diphosphate. ATP + D-Ribose 5-phosphate <=> AMP + 5-Phospho-alpha-D-ribose 1-diphosphate (R01049, EC 2.7.6.1). Catalysed by ribose-phosphate pyrophosphokinase: prps1b (139207211), 139225379.
* (Glc)3 (GlcNAc)2 (Man)9 (PP-Dol)1 + Protein asparagine <=> Dolichyl diphosphate + (Glc)3 (GlcNAc)2 (Man)9 (Asn)1. Protein asparagine + G00008 <=> Dolichyl diphosphate + G00009 (R05976, EC 2.4.99.18). Catalysed by dolichyl-diphosphooligosaccharide---protein glycosyltransferase subunit 4: ost4 (139217990); dolichyl-diphosphooligosaccharide---protein glycosyltransferase subunit 1 (ribophorin I): rpn1 (139212356); dolichyl-diphosphooligosaccharide---protein glycosyltransferase subunit 2 (ribophorin II): rpn2 (139216461); dolichyl-diphosphooligosaccharide---protein glycosyltransferase subunit DAD1/OST2: dad1 (139214513); dolichyl-diphosphooligosaccharide---protein glycosyltransferase subunit DDOST/WBP1: ddost (139209602).
* ADP + Orthophosphate <=> ATP + H2O. ATP + H2O <=> ADP + Orthophosphate (R00086, EC 3.6.1.15, 3.6.1.5). Catalysed by apyrase: entpd3 (139205376), entpd1 (139220415); nucleoside-triphosphatase: ntpcr (139210751).
* Malonyl-[acyl-carrier protein] + Hexadecanoyl-[acp] <=> 3-Oxostearoyl-[acp]. Hexadecanoyl-[acp] + Malonyl-[acyl-carrier protein] <=> 3-Oxostearoyl-[acp] + Acyl-carrier protein + CO2 (R07762, EC 2.3.1.179). Catalysed by 3-oxoacyl-[acyl-carrier-protein] synthase II: oxsm.
* Octanoyl-[acp] <=> Octanoic acid. Octanoyl-[acp] + H2O <=> Acyl-carrier protein + Octanoic acid (R08157, EC 3.1.2.21). Catalysed by medium-chain acyl-[acyl-carrier-protein] hydrolase: olah.
* Decanoyl-[acp] <=> Decanoic acid. Decanoyl-[acp] + H2O <=> Acyl-carrier protein + Decanoic acid (R08158, EC 3.1.2.21). Catalysed by medium-chain acyl-[acyl-carrier-protein] hydrolase: olah.
* Tetradecanoyl-[acp] <=> Tetradecanoic acid. Tetradecanoyl-[acp] + H2O <=> Acyl-carrier protein + Tetradecanoic acid (R08159, EC 3.1.2.14). Catalysed by fatty acid synthase, animal type: fasn.
* Hexadecanoyl-[acp] <=> Hexadecanoic acid. Hexadecanoyl-[acp] + H2O <=> Acyl-carrier protein + Hexadecanoic acid (R01706, EC 2.3.1.85). Catalysed by fatty acid synthase, animal type: fasn.
* Hexadecanoic acid <=> Palmitoyl-CoA. Palmitoyl-CoA + H2O <=> CoA + Hexadecanoic acid (R01274, EC 3.1.2.2, 3.1.2.22). Catalysed by palmitoyl-protein thioesterase: 139204876, ppt2b (139215606), ppt1 (139216056); acyl-coenzyme A thioesterase 7: acot7 (139210249).
* Palmitoyl-CoA + Retinol <=> CoA + Retinyl palmitate (R02367, EC 2.3.1.76). Catalysed by diacylglycerol O-acyltransferase 1: 139201310, dgat1b, dgat1a.
* Links Retinyl palmitate and Hexadecanoic acid + Retinol. Retinyl palmitate + H2O <=> Retinol + Hexadecanoic acid (R02368, EC 3.1.1.-). Catalysed by patatin-like phospholipase domain-containing protein 4: pnpla4 (139223817).
* Retinol <=> Retinal. Retinol + NAD+ <=> Retinal + NADH + H+ (R02124, EC 1.1.1.105). Catalysed by dehydrogenase/reductase SDR family member 7C: dhrs7ca (139216994), dhrs7cb (139220130).
* Retinal <=> beta-Carotene. beta-Carotene + Oxygen <=> 2 Retinal (R00032, EC 1.13.11.63). Catalysed by beta-carotene 15,15'-dioxygenase: bco1 (139221008), bco1l (139223926).
* Retinal <=> Retinoate. Retinal + NAD+ + H2O <=> Retinoate + NADH + H+ (R02123, EC 1.2.1.36). Catalysed by retinal dehydrogenase: aldh1a2 (139198848), 139204523, aldh1a3 (139214685).
* Retinoate <=> all-trans-4-Hydroxyretinoic acid. Retinoate + [Reduced NADPH---hemoprotein reductase] + Oxygen <=> all-trans-4-Hydroxyretinoic acid + [Oxidized NADPH---hemoprotein reductase] + H2O (R08392, EC 1.14.14.-). Catalysed by cytochrome P450 family 26 subfamily A: cyp26a1 (139219674); cytochrome P450 family 26 subfamily B: cyp26b1 (139222695); cytochrome P450 family 26 subfamily C: cyp26c1 (139210914).
* Retinal <=> Retinoate. Retinal + Oxygen + H2O <=> Retinoate + Hydrogen peroxide (R02125, EC 1.2.3.1). Catalysed by aldehyde oxidase: aox6 (139223650).
* Links Retinol and Retinyl ester. Acyl-CoA + Retinol <=> CoA + Retinyl ester (R02366, EC 2.3.1.76). Catalysed by diacylglycerol O-acyltransferase 1: 139201310, dgat1b, dgat1a.
* Links Retinyl ester and 11-cis-Retinol. Retinyl ester + H2O <=> 11-cis-Retinol + Fatty acid (R08388, EC 3.1.1.64). Catalysed by retinoid isomerohydrolase / lutein isomerase: 139202544, rpe65a (139214578).
* 11-cis-Retinol <=> 11-cis-Retinyl palmitate. Palmitoyl-CoA + 11-cis-Retinol <=> CoA + 11-cis-Retinyl palmitate (R08381, EC 2.3.1.76). Catalysed by diacylglycerol O-acyltransferase 1: 139201310, dgat1b, dgat1a.
* Retinol <=> Retinal. Retinol + NADP+ <=> Retinal + NADPH + H+ (R08379, EC 1.1.1.-). Catalysed by dehydrogenase/reductase SDR family member 4: dhrs4 (139222636); retinol dehydrogenase 10: rdh20 (139211562), 139217117, rdh10a (139220795).
* CoA <=> Acyl-carrier protein. CoA + Apo-[acyl-carrier protein] <=> Adenosine 3',5'-bisphosphate + Acyl-carrier protein (R01625, EC 2.7.8.-). Catalysed by 4'-phosphopantetheinyl transferase: aasdhppt (139200361).
* Pantetheine 4'-phosphate <=> Dephospho-CoA. Dephospho-CoA + H2O <=> Pantetheine 4'-phosphate + AMP (R03036, EC 3.6.1.9). Catalysed by ectonucleotide pyrophosphatase/phosphodiesterase family member 1/3: 139215468, enpp1 (139217452).
* Acetyl-CoA <=> Malonyl-CoA. Malonyl-CoA <=> Acetyl-CoA + CO2 (R00233, EC 4.1.1.9). Catalysed by malonyl-CoA decarboxylase: mlycd (139201371).
* Malonyl-CoA <=> Very-long-chain 3-oxoacyl-CoA. Very-long-chain acyl-CoA + Malonyl-CoA <=> Very-long-chain 3-oxoacyl-CoA + CO2 + CoA (R10825, EC 2.3.1.199). Catalysed by elongation of very long chain fatty acids protein 5: elovl5 (139210574); elongation of very long chain fatty acids protein 4: elovl8b (139202389), elovl4a (139205693), elovl8a (139214166), 139217496; elongation of very long chain fatty acids protein 7: elovl7a (139203965).
* Acetoacetyl-CoA <=> Acetoacetate. Succinyl-CoA + Acetoacetate <=> Succinate + Acetoacetyl-CoA (R00410, EC 2.8.3.5). Catalysed by 3-oxoacid CoA-transferase: oxct1a (139203435).
* Acetoacetyl-CoA <=> Acetoacetate. ATP + Acetoacetate + CoA <=> AMP + Diphosphate + Acetoacetyl-CoA (R01357, EC 6.2.1.16). Catalysed by acetoacetyl-CoA synthetase: aacs (139203658).
* Cholesterol <=> Cholesterol sulfate. Cholesterol + Sulfate <=> Cholesterol sulfate + H2O (R08941, EC 3.1.6.2). Catalysed by steryl-sulfatase: sts (139223673).
* Cholesterol <=> Cholesterol sulfate. Cholesterol + 3'-Phosphoadenylyl sulfate <=> Cholesterol sulfate + Adenosine 3',5'-bisphosphate (R08977, EC 2.8.2.2). Catalysed by alcohol sulfotransferase: sult2st3 (139205183), 139219926.
* Cholesterol <=> 7-Dehydrocholesterol. Cholesterol + Oxygen + NADH + H+ <=> 7-Dehydrocholesterol + NAD+ + 2 H2O (R11007, EC 1.14.19.21). Catalysed by cholesterol 7-desaturase: 139219208.
* Cholesterol <=> 7-Dehydrocholesterol. Cholesterol + Oxygen + NADPH + H+ <=> 7-Dehydrocholesterol + NADP+ + 2 H2O (R11008, EC 1.14.19.21). Catalysed by cholesterol 7-desaturase: 139219208.
* 3alpha,7alpha-Dihydroxy-5beta-cholestane <=> 3alpha,7alpha,12alpha-Trihydroxy-5beta-cholestane. 3alpha,7alpha-Dihydroxy-5beta-cholestane + [Reduced NADPH---hemoprotein reductase] + Oxygen <=> 3alpha,7alpha,12alpha-Trihydroxy-5beta-cholestane + [Oxidized NADPH---hemoprotein reductase] + H2O (R07204, EC 1.14.14.139). Catalysed by sterol 12-alpha-hydroxylase: 139214290.
* Episterol <=> 5,7,24(28)-Ergostatrienol. Episterol + 2 Ferrocytochrome b5 + Oxygen + 2 H+ <=> 5,7,24(28)-Ergostatrienol + 2 Ferricytochrome b5 + 2 H2O (R07505). Catalysed by Delta7-sterol 5-desaturase: 139201446, sc5d.
* 24-Methylenecholesterol <=> 24-epi-Campesterol. 24-Methylenecholesterol + NADPH + H+ <=> 24-epi-Campesterol + NADP+ (R11096, EC 1.3.1.-). Catalysed by Delta24-sterol reductase: dhcr24.
* Carnosine <=> beta-Alanyl-N(pi)-methyl-L-histidine. S-Adenosyl-L-methionine + Carnosine <=> S-Adenosyl-L-homocysteine + beta-Alanyl-N(pi)-methyl-L-histidine (R02144, EC 2.1.1.22). Catalysed by carnosine N-methyltransferase: carnmt1 (139203397).
* beta-Alanine <=> Carnosine. Carnosine + H2O <=> beta-Alanine + L-Histidine (R01166, EC 3.4.13.18). Catalysed by cytosolic nonspecific dipeptidase: cndp2 (139215648).
* 3-Oxopropanoate <=> beta-Alanine. beta-Alanine + 2-Oxoglutarate <=> 3-Oxopropanoate + L-Glutamate (R00908, EC 2.6.1.19). Catalysed by 4-aminobutyrate aminotransferase / (S)-3-amino-2-methylpropionate transaminase: abat.
* Propanoyl-CoA <=> (S)-Methylmalonyl-CoA. (S)-Methylmalonyl-CoA <=> Propanoyl-CoA + CO2 (R00923, EC 4.1.1.-). Catalysed by ethylmalonyl-CoA/methylmalonyl-CoA decarboxylase: echdc1 (139205484).
* Methylmalonate <=> (R)-Methylmalonyl-CoA. Methylmalonate + CoA + ATP <=> (R)-Methylmalonyl-CoA + AMP + Diphosphate (R03383, EC 6.2.1.-). Catalysed by malonyl-CoA/methylmalonyl-CoA synthetase: acsf3 (139201230).
* Propanoyl-CoA <=> 2-Methylacetoacetyl-CoA. Propanoyl-CoA + Acetyl-CoA <=> CoA + 2-Methylacetoacetyl-CoA (R00927, EC 2.3.1.16). Catalysed by acetyl-CoA acyltransferase 2: acaa2; acetyl-CoA acyltransferase: hadhb; acetyl-CoA acyltransferase 1: acaa1.
* Propanoyl-CoA <=> Enzyme N6-(S-propyldihydrolipoyl)lysine. Propanoyl-CoA + Enzyme N6-(dihydrolipoyl)lysine <=> CoA + Enzyme N6-(S-propyldihydrolipoyl)lysine (R10998, EC 2.3.1.168). Catalysed by 2-oxoisovalerate dehydrogenase E2 component (dihydrolipoyl transacylase): dbt.
* 2,5-Dichloro-4-oxohex-2-enedioate <=> 2,5-Dichloro-carboxymethylenebut-2-en-4-olide. 2,5-Dichloro-carboxymethylenebut-2-en-4-olide + H2O <=> 2,5-Dichloro-4-oxohex-2-enedioate (R06835, EC 3.1.1.45). Catalysed by carboxymethylenebutenolidase: cmbl (139221013).
* L-Glutamate <=> L-Glutamine. L-Glutamine + H2O <=> L-Glutamate + Ammonia (R00256, EC 3.5.1.2, 6.3.5.5). Catalysed by glutaminase: glsl (139201978), glsb (139207989), gls2b (139208770), gls2a (139209507), 139223507; carbamoyl-phosphate synthase / aspartate carbamoyltransferase / dihydroorotase: cad.
* 2-Oxoglutaramate <=> 2-Oxoglutarate. 2-Oxoglutaramate + H2O <=> 2-Oxoglutarate + Ammonia (R00269, EC 3.5.1.3). Catalysed by omega-amidase: nit2 (139202935).
* 2-Oxoglutarate <=> L-Glutamate. L-Glutamate + NAD+ + H2O <=> 2-Oxoglutarate + Ammonia + NADH + H+ (R00243, EC 1.4.1.3). Catalysed by glutamate dehydrogenase (NAD(P)+): glud1a, glud1b.
* Glycine + 2-Oxoglutarate <=> Glyoxylate + L-Glutamate. Glycine + H2O + Oxygen <=> Glyoxylate + Ammonia + Hydrogen peroxide (R00366, EC 1.4.3.3). Catalysed by D-amino-acid oxidase: 139203947.
* Glyoxylate <=> Glycolate. Glycolate + NADP+ <=> Glyoxylate + NADPH + H+ (R00465, EC 1.1.1.79). Catalysed by glyoxylate/hydroxypyruvate reductase: grhprb, grhpra.
* (4R)-4-Hydroxy-2-oxoglutarate <=> L-erythro-4-Hydroxyglutamate. L-erythro-4-Hydroxyglutamate + 2-Oxoglutarate <=> (4R)-4-Hydroxy-2-oxoglutarate + L-Glutamate (R05052, EC 2.6.1.1). Catalysed by aspartate aminotransferase, cytoplasmic: 139198893, got1l1, got1; aspartate aminotransferase, mitochondrial: 139199174.
* L-Serine + Glyoxylate <=> Glycine + Hydroxypyruvate. L-Serine + Pyruvate <=> Hydroxypyruvate + L-Alanine (R00585, EC 2.6.1.51). Catalysed by alanine-glyoxylate transaminase / serine-glyoxylate transaminase / serine-pyruvate transaminase: agxta, agxtb.
* Pyridoxine <=> Pyridoxine phosphate. ATP + Pyridoxine <=> ADP + Pyridoxine phosphate (R01909, EC 2.7.1.35). Catalysed by pyridoxine kinase: 139208383, pdxkb (139210742).
* Pyridoxine <=> Pyridoxine phosphate. Pyridoxine + Orthophosphate <=> Pyridoxine phosphate + H2O (R01911, EC 3.1.3.74). Catalysed by pyridoxal phosphatase: pdxp (139204094); pyridoxal phosphate phosphatase PHOSPHO2: phospho2 (139200848).
* Hydroxypyruvate <=> 2-Hydroxy-3-oxopropanoate (R01394, EC 5.3.1.22). Catalysed by hydroxypyruvate isomerase: hyi (139202824).
* Glycine <=> L-2-Amino-3-oxobutanoic acid. Acetyl-CoA + Glycine <=> CoA + L-2-Amino-3-oxobutanoic acid (R00371, EC 2.3.1.29). Catalysed by glycine C-acetyltransferase: gcat (139217368).
* Glycine <=> L-Threonine. L-Threonine <=> Glycine + Acetaldehyde (R00751, EC 4.1.2.48). Catalysed by threonine aldolase: tha1 (139219956).
* L-Aspartate <=> N-Acetyl-L-aspartate. Acetyl-CoA + L-Aspartate <=> CoA + N-Acetyl-L-aspartate (R00487, EC 2.3.1.17). Catalysed by aspartate N-acetyltransferase: 139222692, aspnat (139223118).
* L-Aspartate <=> N-Acetyl-L-aspartate. N-Acetyl-L-aspartate + H2O <=> Acetate + L-Aspartate (R00488, EC 3.5.1.15). Catalysed by aspartoacylase: aspa (139213432).
* D-Aspartate <=> Oxaloacetate. D-Aspartate + H2O + Oxygen <=> Oxaloacetate + Ammonia + Hydrogen peroxide (R00359, EC 1.4.3.1). Catalysed by D-aspartate oxidase: ddo (139212440).
* Acetate <=> Acetyl adenylate. ATP + Acetate <=> Diphosphate + Acetyl adenylate (R00316, EC 6.2.1.1). Catalysed by acetyl-CoA synthetase: acss2, acss1, acss2l, 139217670.
* Acetyl adenylate <=> Acetyl-CoA. Acetyl adenylate + CoA <=> AMP + Acetyl-CoA (R00236, EC 6.2.1.1). Catalysed by acetyl-CoA synthetase: acss2, acss1, acss2l, 139217670.
* Acetaldehyde <=> Acetate. Acetaldehyde + NAD+ + H2O <=> Acetate + NADH + H+ (R00710, EC 1.2.1.3). Catalysed by aldehyde dehydrogenase (NAD+): 139199687, 139199695, 139204950, aldh3a2b, aldh16a1; aldehyde dehydrogenase family 9 member A1: 139203011, aldh9a1b; aldehyde dehydrogenase family 7 member A1: aldh7a1.
* Acetaldehyde <=> Acetate. Acetaldehyde + NADP+ + H2O <=> Acetate + NADPH + H+ (R00711, EC 1.2.1.5). Catalysed by aldehyde dehydrogenase (NAD(P)+): aldh3b4, aldh3b1.
* Pyruvate <=> (R)-Lactate. (R)-Lactate + 2 Ferricytochrome c <=> Pyruvate + 2 Ferrocytochrome c + 2 H+ (R00197, EC 1.1.2.4). Catalysed by D-lactate dehydrogenase (cytochrome): ldhd (139200950).
* Pyruvate <=> Acetyl-CoA. Pyruvate + CoA + NAD+ <=> Acetyl-CoA + CO2 + NADH + H+ (R00209, EC 1.2.1.104). Catalysed by pyruvate dehydrogenase E1 component subunit alpha: pdha1a (139212938), pdha1b (139220864); pyruvate dehydrogenase E1 component subunit beta: pdhb (139217128); dihydrolipoyl dehydrogenase: dldh; pyruvate dehydrogenase E2 component (dihydrolipoyllysine-residue acetyltransferase): dlat (139212847).
* Pyruvate <=> (S)-Lactate. (S)-Lactate + NAD+ <=> Pyruvate + NADH + H+ (R00703, EC 1.1.1.27). Catalysed by L-lactate dehydrogenase: ldha (139200911), ldhbb (139200987), ldhba (139221630).
* Pyruvate <=> L-Cysteine. L-Cysteine + H2O <=> Hydrogen sulfide + Pyruvate + Ammonia (R00782, EC 4.4.1.13). Catalysed by kynurenine---oxoglutarate transaminase / cysteine-S-conjugate beta-lyase / glutamine---phenylpyruvate transaminase: 139202498, kyat1.
* L-Cystine <=> Thiocysteine. L-Cystine + H2O <=> Pyruvate + Ammonia + Thiocysteine (R02408, EC 4.4.1.13). Catalysed by kynurenine---oxoglutarate transaminase / cysteine-S-conjugate beta-lyase / glutamine---phenylpyruvate transaminase: 139202498, kyat1.
* L-Cysteate <=> 3-Sulfopyruvate. L-Cysteate + 2-Oxoglutarate <=> 3-Sulfopyruvate + L-Glutamate (R02433, EC 2.6.1.1). Catalysed by aspartate aminotransferase, cytoplasmic: 139198893, got1l1, got1; aspartate aminotransferase, mitochondrial: 139199174.
* Mercaptopyruvate <=> L-Cysteine. L-Cysteine + 2-Oxoglutarate <=> Mercaptopyruvate + L-Glutamate (R00895, EC 2.6.1.3). Catalysed by cysteine transaminase: 139207150.
* 3-Sulfinylpyruvate <=> 3-Sulfino-L-alanine. 3-Sulfino-L-alanine + 2-Oxoglutarate <=> 3-Sulfinylpyruvate + L-Glutamate (R02619, EC 2.6.1.1). Catalysed by aspartate aminotransferase, cytoplasmic: 139198893, got1l1, got1; aspartate aminotransferase, mitochondrial: 139199174.
* 3-Sulfino-L-alanine <=> L-Cysteine. L-Cysteine + Oxygen <=> 3-Sulfino-L-alanine (R00893, EC 1.13.11.20). Catalysed by cysteine dioxygenase: cdo1 (139203945).
* L-Cysteine + [Enzyme]-cysteine <=> [Enzyme]-S-sulfanylcysteine. [Enzyme]-cysteine + L-Cysteine <=> [Enzyme]-S-sulfanylcysteine + L-Alanine (R07460, EC 2.8.1.7). Catalysed by cysteine desulfurase: nfs1 (139216163), 139225390.
* 3-Sulfino-L-alanine <=> Hypotaurine. 3-Sulfino-L-alanine <=> Hypotaurine + CO2 (R02466, EC 4.1.1.15). Catalysed by glutamate decarboxylase: 139208093.
* Taurine <=> L-Cysteate. L-Cysteate <=> Taurine + CO2 (R01682, EC 4.1.1.15). Catalysed by glutamate decarboxylase: 139208093.
* Mercaptopyruvate <=> L-Cysteine. L-Cysteine + 2-Oxoglutarate <=> Mercaptopyruvate + Glutamate (R00896, EC 2.6.1.1). Catalysed by aspartate aminotransferase, cytoplasmic: 139198893, got1l1, got1; aspartate aminotransferase, mitochondrial: 139199174.
* Phosphoenolpyruvate <=> Pyruvate. Nucleoside triphosphate + Pyruvate <=> NDP + Phosphoenolpyruvate (R02320, EC 2.7.1.40). Catalysed by pyruvate kinase: pkmb, pklr, pkma.
* Oxaloacetate <=> L-Aspartate. L-Aspartate + H2O + Oxygen <=> Oxaloacetate + Ammonia + Hydrogen peroxide (R00357, EC 1.4.3.2). Catalysed by L-amino-acid oxidase: 139222552.
* 2-Oxoglutarate <=> Succinyl-CoA. 2-Oxoglutarate + CoA + NAD+ <=> Succinyl-CoA + CO2 + NADH + H+ (R08549, EC 1.2.1.105). Catalysed by 2-oxoglutarate dehydrogenase E1 component: ogdha, ogdhl, ogdhb; dihydrolipoyl dehydrogenase: dldh; 2-oxoglutarate dehydrogenase E2 component (dihydrolipoamide succinyltransferase): dlst, 139218207.
* D-Glutamate <=> D-Glutamine. D-Glutamine + H2O <=> D-Glutamate + Ammonia (R01579, EC 3.5.1.2). Catalysed by glutaminase: glsl, glsb, gls2b, gls2a, 139223507.
* D-Glutamate <=> 5-Oxo-D-proline. D-Glutamate <=> 5-Oxo-D-proline + H2O (R01583, EC 4.2.1.48). Catalysed by D-glutamate cyclase: dglucy (139212325).
* trans,trans-Farnesyl diphosphate <=> Squalene. 2 trans,trans-Farnesyl diphosphate + NADPH + H+ <=> Squalene + 2 Diphosphate + NADP+ (R06223, EC 2.5.1.21). Catalysed by farnesyl-diphosphate farnesyltransferase: fdft1.
* Lanosterol <=> 4,4-Dimethyl-5alpha-cholesta-8,14,24-trien-3beta-ol. Lanosterol + 6 Reduced ferredoxin + 6 H+ + 3 Oxygen <=> 4,4-Dimethyl-5alpha-cholesta-8,14,24-trien-3beta-ol + Formate + 6 Oxidized ferredoxin + 4 H2O (R12323, EC 1.14.15.36). Catalysed by sterol 14alpha-demethylase: cyp51a1.
